Glycerolipid metabolism in Gardnerella vaginalis
Subsystem of 2702.336 (emmamglass/bacterialvaginosis_interactions), a genome-scale metabolic model of Gardnerella vaginalis. It holds 4 reactions and 6 genes.
The model file names no subsystems; reactions are grouped by the subsystem or pathway that their identifiers have in BiGG, VMH, KEGG or MetaCyc, so a group may be only a fragment of its pathway.
The model names genes by KEGG entries, such as gva:HMPREF0424_0678. These are probably homologs, not this organism's own genes.

1. Sn-Glycerol-3-Phosphate Phosphohydrolase, EC 3.1.3.21
   Glycerol-3-phosphate + H2O -> Glycerol + Phosphate  (cytosol)
   Genes: gva:HMPREF0424_0678 or gom:D7316_01316

2. Phosphatidylglycerol:Membrane-Derived-Oligosaccharide-D-Glucose Glycerophosphotransferase, EC 2.7.8.20
   Diglucosyl-diacylglycerol + Phosphatidylglycerol <-> Glycerophosphoglycoglycerolipid + 1,2-Diacyl-sn-glycerol  (cytosol)
   Genes: clj:CLJU_c08770

3. UDPglucose:1,2-diacylglycerol 3-D-glucosyltransferase, EC 2.4.1.157, 2.4.1.336
   UDP-glucose + 1,2-Diacyl-sn-glycerol <-> Glcbeta1->3acyl2Gro + UDP  (cytosol)
   Genes: gva:HMPREF0424_1138

4. ATP:1,2-diacylglycerol 3-phosphotransferase, EC 2.7.1.107
   ATP + 1,2-Diacyl-sn-glycerol <-> ADP + H+ + 1,2-diacyl-sn-glycerol 3-phosphate  (cytosol)
   Genes: apr:Apre_0330 or bado:BBMN23_0398